# Microbial metabolism in diverse environments - Maniola jurtina (meadow brown)
KEGG pathway mju01120
Organism: Maniola jurtina (meadow brown) (Eukaryotes > Animals > Insects > Lepidoptera)
Genes are placed on KEGG's reference pathway by orthology. The organism may not use every step.
Class: Pathway map

[Pentose phosphate pathway (Pentose phosphate cycle) (module M00004, complete in this genome)]
(1) beta-D-Glucose 6-phosphate <=> D-Glucono-1,5-lactone 6-phosphate. beta-D-Glucose 6-phosphate + NADP+ <=> D-Glucono-1,5-lactone 6-phosphate + NADPH + H+ (R02736, EC 1.1.1.363, 1.1.1.49). Catalysed by glucose-6-phosphate 1-dehydrogenase: Zw (123866770). Alternatively: beta-D-Glucose 6-phosphate + NAD+ <=> D-Glucono-1,5-lactone 6-phosphate + NADH + H+ (R10907, EC 1.1.1.363). Catalysed by glucose-6-phosphate 1-dehydrogenase: Zw.
(2) D-Glucono-1,5-lactone 6-phosphate <=> 6-Phospho-D-gluconate. D-Glucono-1,5-lactone 6-phosphate + H2O <=> 6-Phospho-D-gluconate (R02035, EC 3.1.1.31). Catalysed by 6-phosphogluconolactonase: 6pgl (123865581).
(3) 6-Phospho-D-gluconate <=> D-Ribulose 5-phosphate. 6-Phospho-D-gluconate + NADP+ <=> D-Ribulose 5-phosphate + CO2 + NADPH + H+ (R01528, EC 1.1.1.44). Catalysed by 6-phosphogluconate dehydrogenase: Pgd (123880608). Alternatively: 6-Phospho-D-gluconate + NAD+ <=> D-Ribulose 5-phosphate + CO2 + NADH + H+ (R10221, EC 1.1.1.343). Catalysed by 6-phosphogluconate dehydrogenase: Pgd.
(4) D-Ribulose 5-phosphate <=> D-Xylulose 5-phosphate (R01529, EC 5.1.3.1). Catalysed by ribulose-phosphate 3-epimerase: Rpe (123867852).
(5) From the product of step 3: D-Ribulose 5-phosphate <=> D-Ribose 5-phosphate. D-Ribose 5-phosphate <=> D-Ribulose 5-phosphate (R01056, EC 5.3.1.6). Catalysed by ribose 5-phosphate isomerase A: Rpi (123866112).
(6) D-Ribose 5-phosphate + D-Xylulose 5-phosphate <=> Sedoheptulose 7-phosphate + D-Glyceraldehyde 3-phosphate. Sedoheptulose 7-phosphate + D-Glyceraldehyde 3-phosphate <=> D-Ribose 5-phosphate + D-Xylulose 5-phosphate (R01641, EC 2.2.1.1). Catalysed by transketolase: 123877007.
(7) Sedoheptulose 7-phosphate + D-Glyceraldehyde 3-phosphate <=> D-Erythrose 4-phosphate + D-Fructose 6-phosphate (R08575, EC 2.2.1.2). Catalysed by transaldolase: Taldo (123866391).
(8) D-Erythrose 4-phosphate + D-Xylulose 5-phosphate <=> D-Fructose 6-phosphate + D-Glyceraldehyde 3-phosphate. D-Fructose 6-phosphate + D-Glyceraldehyde 3-phosphate <=> D-Erythrose 4-phosphate + D-Xylulose 5-phosphate (R01067, EC 2.2.1.1). Catalysed by transketolase: 123877007.
(9) D-Fructose 6-phosphate <=> alpha-D-Glucose 6-phosphate. alpha-D-Glucose 6-phosphate <=> D-Fructose 6-phosphate (R13199, EC 5.3.1.9). Catalysed by glucose-6-phosphate isomerase: Pgi (123865291).
(10) alpha-D-Glucose 6-phosphate <=> beta-D-Glucose 6-phosphate (R02739, EC 5.1.3.15, 5.3.1.9). Catalysed by glucose-6-phosphate 1-epimerase: 123871028; glucose-6-phosphate isomerase: Pgi.

[Reductive pentose phosphate cycle (Calvin cycle) (module M00165, partly present)]
(1) CO2 + D-Ribulose 1,5-bisphosphate <=> 3-Phospho-D-glycerate. Reaction R00024. No gene is listed for this step.
(2) 3-Phospho-D-glycerate <=> 3-Phospho-D-glyceroyl phosphate. ATP + 3-Phospho-D-glycerate <=> ADP + 3-Phospho-D-glyceroyl phosphate (R01512, EC 2.7.2.3). Catalysed by phosphoglycerate kinase: Pgk (123864142).
(3) 3-Phospho-D-glyceroyl phosphate <=> D-Glyceraldehyde 3-phosphate. D-Glyceraldehyde 3-phosphate + Orthophosphate + NAD+ <=> 3-Phospho-D-glyceroyl phosphate + NADH + H+ (R01061, EC 1.2.1.12). Catalysed by glyceraldehyde 3-phosphate dehydrogenase (phosphorylating): 123874023.
(4) D-Glyceraldehyde 3-phosphate <=> Glycerone phosphate (R01015, EC 5.3.1.1). Catalysed by triosephosphate isomerase (TIM): Tpi (123880573).
(5) D-Glyceraldehyde 3-phosphate + Glycerone phosphate <=> D-Fructose 1,6-bisphosphate. D-Fructose 1,6-bisphosphate <=> Glycerone phosphate + D-Glyceraldehyde 3-phosphate (R01068, EC 4.1.2.13). Catalysed by fructose-bisphosphate aldolase, class I: Ald1 (123870636).
(6) D-Fructose 1,6-bisphosphate <=> D-Fructose 6-phosphate. D-Fructose 1,6-bisphosphate + H2O <=> D-Fructose 6-phosphate + Orthophosphate (R00762, EC 3.1.3.11). Catalysed by fructose-1,6-bisphosphatase I: fbp (123874223).
(7) D-Fructose 6-phosphate + D-Glyceraldehyde 3-phosphate <=> D-Erythrose 4-phosphate + D-Xylulose 5-phosphate. Reaction R01067 (123877007), as in step 8 of module M00004.
(8) D-Erythrose 4-phosphate + Glycerone phosphate <=> Sedoheptulose 1,7-bisphosphate. Sedoheptulose 1,7-bisphosphate <=> Glycerone phosphate + D-Erythrose 4-phosphate (R01829, EC 4.1.2.13). Catalysed by fructose-bisphosphate aldolase, class I: Ald1.
(9) From the product of step 7: D-Erythrose 4-phosphate + D-Fructose 6-phosphate <=> Sedoheptulose 7-phosphate + D-Glyceraldehyde 3-phosphate. Reaction R08575 (Taldo), as in step 7 of module M00004.
(10) From the product of step 8: Sedoheptulose 1,7-bisphosphate <=> Sedoheptulose 7-phosphate. Reaction R01845. No gene is listed for this step.
(11) Sedoheptulose 7-phosphate + D-Glyceraldehyde 3-phosphate <=> D-Ribose 5-phosphate + D-Xylulose 5-phosphate. Reaction R01641 (123877007), as in step 6 of module M00004.
(12) D-Ribose 5-phosphate <=> D-Ribulose 5-phosphate. Reaction R01056 (Rpi), as in step 5 of module M00004.
(13) From the product of step 11: D-Xylulose 5-phosphate <=> D-Ribulose 5-phosphate. Reaction R01529 (Rpe), as in step 4 of module M00004.
(14) D-Ribulose 5-phosphate <=> D-Ribulose 1,5-bisphosphate. Reaction R01523. No gene is listed for this step.

[Further reactions]
* Acetyl-CoA <=> Malonyl-CoA. ATP + Acetyl-CoA + HCO3- <=> ADP + Orthophosphate + Malonyl-CoA (R00742, EC 6.4.1.2). Catalysed by acetyl-CoA carboxylase / biotin carboxylase 1: ACC (123870778).
* 3-Hydroxypropionyl-CoA <=> Propenoyl-CoA. 3-Hydroxypropionyl-CoA <=> Propenoyl-CoA + H2O (R03045, EC 4.2.1.17). Catalysed by enoyl-CoA hydratase: 123871581, Echs1 (123871771); enoyl-CoA hydratase / long-chain 3-hydroxyacyl-CoA dehydrogenase: Mtpalpha (123868263).
* Succinate <=> Fumarate. Quinone + Succinate <=> Hydroquinone + Fumarate (R02164, EC 1.3.5.1). Catalysed by succinate dehydrogenase (ubiquinone) flavoprotein subunit: SdhA (123874095), 123880348; succinate dehydrogenase (ubiquinone) iron-sulfur subunit: 123877743, 123880659; succinate dehydrogenase (ubiquinone) cytochrome b560 subunit: 123870309, 123880375; succinate dehydrogenase (ubiquinone) membrane anchor subunit: 123869863, SdhD (123874868).
* Fumarate <=> (S)-Malate. (S)-Malate <=> Fumarate + H2O (R01082, EC 4.2.1.2). Catalysed by fumarate hydratase, class II: 123872902.
* Crotonoyl-CoA <=> (S)-3-Hydroxybutanoyl-CoA. (S)-3-Hydroxybutanoyl-CoA <=> Crotonoyl-CoA + H2O (R03026, EC 4.2.1.17). Catalysed by enoyl-CoA hydratase: 123871581, Echs1; enoyl-CoA hydratase / long-chain 3-hydroxyacyl-CoA dehydrogenase: Mtpalpha.
* (S)-3-Hydroxybutanoyl-CoA <=> Acetoacetyl-CoA. (S)-3-Hydroxybutanoyl-CoA + NAD+ <=> Acetoacetyl-CoA + NADH + H+ (R01975, EC 1.1.1.35). Catalysed by 3-hydroxyacyl-CoA dehydrogenase: 3HCD (123873730), 123873731.
* Acetoacetyl-CoA <=> Acetyl-CoA. 2 Acetyl-CoA <=> CoA + Acetoacetyl-CoA (R00238, EC 2.3.1.9). Catalysed by acetyl-CoA C-acetyltransferase: Acat1 (123870093).
* Pyruvate <=> Oxaloacetate. ATP + Pyruvate + HCO3- <=> ADP + Orthophosphate + Oxaloacetate (R00344, EC 6.4.1.1). Catalysed by pyruvate carboxylase: PCB (123873324).
* Oxaloacetate <=> (S)-Malate. (S)-Malate + NAD+ <=> Oxaloacetate + NADH + H+ (R00342, EC 1.1.1.37). Catalysed by malate dehydrogenase: 123868669, Mdh1 (123869697); malate dehydrogenase: Mdh2 (123870681), 123872344, 123873846.
* 2-Oxoglutarate <=> Isocitrate. Isocitrate + NADP+ <=> 2-Oxoglutarate + CO2 + NADPH + H+ (R00267, EC 1.1.1.42). Catalysed by isocitrate dehydrogenase: 123864311, Idh (123880921).
* Isocitrate <=> cis-Aconitate. Isocitrate <=> cis-Aconitate + H2O (R01900, EC 4.2.1.3). Catalysed by aconitate hydratase: mAcon1 (123872023), 123879478.
* cis-Aconitate <=> Citrate. Citrate <=> cis-Aconitate + H2O (R01325, EC 4.2.1.3). Catalysed by aconitate hydratase: mAcon1, 123879478.
* Citrate <=> Acetyl-CoA. ATP + Citrate + CoA <=> ADP + Orthophosphate + Acetyl-CoA + Oxaloacetate (R00352, EC 2.3.3.8). Catalysed by ATP citrate (pro-S)-lyase: ATPCL (123878592).
* Oxaloacetate + Acetyl-CoA <=> Citrate. Citrate + CoA <=> Acetyl-CoA + H2O + Oxaloacetate (R00351, EC 2.3.3.1). Catalysed by citrate synthase: kdn (123880561).
* Isocitrate <=> Oxalosuccinate. Isocitrate + NADP+ <=> Oxalosuccinate + NADPH + H+ (R01899, EC 1.1.1.42). Catalysed by isocitrate dehydrogenase: 123864311, Idh.
* Oxalosuccinate <=> 2-Oxoglutarate. Oxalosuccinate <=> 2-Oxoglutarate + CO2 (R00268, EC 1.1.1.42). Catalysed by isocitrate dehydrogenase: 123864311, Idh.
* 2-Oxoglutarate <=> L-Glutamate. L-Glutamate + NADP+ + H2O <=> 2-Oxoglutarate + Ammonia + NADPH + H+ (R00248, EC 1.4.1.3). Catalysed by glutamate dehydrogenase (NAD(P)+): Gdh (123868920), 123880352.
* Glutaryl-CoA <=> Crotonoyl-CoA. Glutaryl-CoA + Electron-transferring flavoprotein <=> Crotonoyl-CoA + Reduced electron-transferring flavoprotein + CO2 (R02488, EC 1.3.8.6). Catalysed by glutaryl-CoA dehydrogenase: 123872594.
* L-2-Aminoadipate <=> 2-Oxoadipate. L-2-Aminoadipate + 2-Oxoglutarate <=> 2-Oxoadipate + L-Glutamate (R01939, EC 2.6.1.39). Catalysed by kynurenine/2-aminoadipate aminotransferase: 123865741.
* Glycine <=> L-Serine. 5,10-Methylenetetrahydrofolate + Glycine + H2O <=> Tetrahydrofolate + L-Serine (R00945, EC 2.1.2.1). Catalysed by glycine hydroxymethyltransferase: Shmt (123871986).
* L-Serine <=> Hydroxypyruvate. L-Serine + Glyoxylate <=> Hydroxypyruvate + Glycine (R00588, EC 2.6.1.45). Catalysed by alanine-glyoxylate transaminase / serine-glyoxylate transaminase / serine-pyruvate transaminase: 123872454, 123872455.
* Hydroxypyruvate <=> D-Glycerate. D-Glycerate + NAD+ <=> Hydroxypyruvate + NADH + H+ (R01388, EC 1.1.1.81). Catalysed by glyoxylate/hydroxypyruvate reductase: 123873665.
* D-Glycerate <=> 2-Phospho-D-glycerate. D-Glycerate + ATP <=> 2-Phospho-D-glycerate + ADP (R08572, EC 2.7.1.165). Catalysed by glycerate 2-kinase: 123877644.
* 2-Phospho-D-glycerate <=> Phosphoenolpyruvate. 2-Phospho-D-glycerate <=> Phosphoenolpyruvate + H2O (R00658, EC 4.2.1.11). Catalysed by enolase 1/2/3: Eno (123872781), 123880224.
* 5-Carboxy-2-pentenoyl-CoA <=> (3S)-3-Hydroxyadipyl-CoA. 5-Carboxy-2-pentenoyl-CoA + H2O <=> (3S)-3-Hydroxyadipyl-CoA (R06942, EC 4.2.1.17). Catalysed by enoyl-CoA hydratase: 123871581, Echs1; enoyl-CoA hydratase / long-chain 3-hydroxyacyl-CoA dehydrogenase: Mtpalpha.
* (3S)-3-Hydroxyadipyl-CoA <=> 3-Oxoadipyl-CoA. (3S)-3-Hydroxyadipyl-CoA + NAD+ <=> 3-Oxoadipyl-CoA + NADH + H+ (R06941, EC 1.1.1.35). Catalysed by 3-hydroxyacyl-CoA dehydrogenase: 3HCD, 123873731.
* Oxaloacetate <=> L-Aspartate. L-Aspartate + 2-Oxoglutarate <=> Oxaloacetate + L-Glutamate (R00355, EC 2.6.1.1). Catalysed by aspartate aminotransferase, cytoplasmic: Got1 (123864387); aspartate aminotransferase, mitochondrial: Got2 (123865345).
* Pyruvate <=> L-Alanine. L-Alanine + 2-Oxoglutarate <=> Pyruvate + L-Glutamate (R00258, EC 2.6.1.2). Catalysed by alanine transaminase: 123868577, 123868578.
* Acetate <=> Acetyl-CoA. ATP + Acetate + CoA <=> AMP + Diphosphate + Acetyl-CoA (R00235, EC 6.2.1.1). Catalysed by acetyl-CoA synthetase: AcCoAS (123880648).
* Formate + Tetrahydrofolate <=> 10-Formyltetrahydrofolate. Tetrahydrofolate + Formate + ATP <=> ADP + Orthophosphate + 10-Formyltetrahydrofolate (R00943, EC 6.3.4.3). Catalysed by methylenetetrahydrofolate dehydrogenase (NADP+) / methenyltetrahydrofolate cyclohydrolase / formyltetrahydrofolate synthetase: pug (123874906).
* 10-Formyltetrahydrofolate <=> 5,10-Methenyltetrahydrofolate. 5,10-Methenyltetrahydrofolate + H2O <=> 10-Formyltetrahydrofolate + H+ (R01655, EC 3.5.4.9). Catalysed by methylenetetrahydrofolate dehydrogenase (NADP+) / methenyltetrahydrofolate cyclohydrolase / formyltetrahydrofolate synthetase: pug.
* 5,10-Methenyltetrahydrofolate <=> 5,10-Methylenetetrahydrofolate. 5,10-Methylenetetrahydrofolate + NADP+ <=> 5,10-Methenyltetrahydrofolate + NADPH (R01220, EC 1.5.1.5). Catalysed by methylenetetrahydrofolate dehydrogenase (NADP+) / methenyltetrahydrofolate cyclohydrolase / formyltetrahydrofolate synthetase: pug.
* (2R)-3-Sulfolactate <=> 3-Sulfopyruvate. (2R)-3-Sulfolactate + NAD+ <=> 3-Sulfopyruvate + NADH + H+ (R07136, EC 1.1.1.37). Catalysed by malate dehydrogenase: 123868669, Mdh1; malate dehydrogenase: Mdh2, 123872344, 123873846.
* 3-Oxopropanoate <=> Acetyl-CoA. 3-Oxopropanoate + CoA + NAD+ <=> Acetyl-CoA + CO2 + NADH + H+ (R00705, EC 1.2.1.18, 1.2.1.27). Catalysed by malonate-semialdehyde dehydrogenase (acetylating) / methylmalonate-semialdehyde dehydrogenase: 123873005.
* 3-Oxopropanoate <=> Acetyl-CoA. 3-Oxopropanoate + CoA + NADP+ <=> Acetyl-CoA + CO2 + NADPH + H+ (R00706, EC 1.2.1.18). Catalysed by malonate-semialdehyde dehydrogenase (acetylating) / methylmalonate-semialdehyde dehydrogenase: 123873005.
* D-Fructose 6-phosphate <=> D-Fructose 1,6-bisphosphate. ATP + D-Fructose 6-phosphate <=> ADP + D-Fructose 1,6-bisphosphate (R00756, EC 2.7.1.11). Catalysed by 6-phosphofructokinase 1: Pfk (123875082).
* (S)-Malate <=> Pyruvate + CO2. (S)-Malate + NADP+ <=> Pyruvate + CO2 + NADPH + H+ (R00216, EC 1.1.1.40). Catalysed by malate dehydrogenase (oxaloacetate-decarboxylating)(NADP+): 123868870, 123869039, Men-b (123869040).
* Sulfate <=> Adenylyl sulfate. ATP + Sulfate <=> Diphosphate + Adenylyl sulfate (R00529, EC 2.7.7.4). Catalysed by 3'-phosphoadenosine 5'-phosphosulfate synthase: Papss (123866852).
* Adenylyl sulfate <=> 3'-Phosphoadenylyl sulfate. ATP + Adenylyl sulfate <=> ADP + 3'-Phosphoadenylyl sulfate (R00509, EC 2.7.1.25). Catalysed by 3'-phosphoadenosine 5'-phosphosulfate synthase: Papss.
* Acetaldehyde <=> Acetate. Acetaldehyde + NAD+ + H2O <=> Acetate + NADH + H+ (R00710, EC 1.2.1.3). Catalysed by aldehyde dehydrogenase (NAD+): 123869502, 123869503, Aldh (123874603); aldehyde dehydrogenase family 7 member A1: Aldh7A1 (123880942).
* Acetaldehyde <=> Acetate. Acetaldehyde + NADP+ + H2O <=> Acetate + NADPH + H+ (R00711, EC 1.2.1.5). Catalysed by aldehyde dehydrogenase (NAD(P)+): Aldh-III (123875503).
* Glycolate <=> Glyoxylate. Glycolate + NADP+ <=> Glyoxylate + NADPH + H+ (R00465, EC 1.1.1.79). Catalysed by glyoxylate/hydroxypyruvate reductase: 123873665.
* Glycolate <=> Glyoxylate. Glycolate + Oxygen <=> Glyoxylate + Hydrogen peroxide (R00475, EC 1.1.3.15). Catalysed by (S)-2-hydroxy-acid oxidase: Hao (123864317).
* 3-Hydroxypropanoate <=> 3-Oxopropanoate. 3-Hydroxypropanoate + NAD+ <=> 3-Oxopropanoate + NADH + H+ (R01608, EC 1.1.1.59). Catalysed by 3-hydroxyisobutyrate/3-hydroxypropionate dehydrogenase: hibadh (123871847).
* Succinate <=> Succinyl-CoA. ITP + Succinate + CoA <=> IDP + Orthophosphate + Succinyl-CoA (R00727, EC 6.2.1.4). Catalysed by succinyl-CoA synthetase alpha subunit: Scsalpha1 (123876741); succinyl-CoA synthetase beta subunit: ScsbetaG (123864229), ScsbetaA (123864237).
* Fumarate + Acetoacetate <=> 4-Fumarylacetoacetate. Acetoacetate + Fumarate <=> 4-Fumarylacetoacetate + H2O (R01364, EC 3.7.1.2). Catalysed by fumarylacetoacetase: Faa (123874105).
* Pyruvate <=> Phosphoenolpyruvate. ATP + Pyruvate <=> ADP + Phosphoenolpyruvate (R00200, EC 2.7.1.40). Catalysed by pyruvate kinase: 123867445, 123867898, 123871837.
* Pyruvate <=> Acetyl-CoA. Pyruvate + CoA + NAD+ <=> Acetyl-CoA + CO2 + NADH + H+ (R00209, EC 1.2.1.104). Catalysed by pyruvate dehydrogenase E1 component subunit alpha: L(b002) (123876247); pyruvate dehydrogenase E1 component subunit beta: Pdhb (123868688); dihydrolipoyl dehydrogenase: DLDH (123867031); pyruvate dehydrogenase E2 component (dihydrolipoyllysine-residue acetyltransferase): muc (123874083).
* Oxaloacetate <=> Phosphoenolpyruvate. GTP + Oxaloacetate <=> GDP + Phosphoenolpyruvate + CO2 (R00431, EC 4.1.1.32). Catalysed by phosphoenolpyruvate carboxykinase (GTP): 123865536.
* Oxaloacetate <=> Phosphoenolpyruvate. ITP + Oxaloacetate <=> IDP + Phosphoenolpyruvate + CO2 (R00726, EC 4.1.1.32). Catalysed by phosphoenolpyruvate carboxykinase (GTP): 123865536.
* L-Glutamate <=> L-Glutamine. 2 L-Glutamate + NAD+ <=> L-Glutamine + 2-Oxoglutarate + NADH + H+ (R00093, EC 1.4.1.14). Catalysed by glutamate synthase (NADH): Gogat (123866946).
* L-Glutamate <=> 2-Oxoglutarate. L-Glutamate + NAD+ + H2O <=> 2-Oxoglutarate + Ammonia + NADH + H+ (R00243, EC 1.4.1.3). Catalysed by glutamate dehydrogenase (NAD(P)+): Gdh, 123880352.
* 2-Oxoglutarate <=> Succinyl-CoA. 2-Oxoglutarate + CoA + NAD+ <=> Succinyl-CoA + CO2 + NADH + H+ (R08549, EC 1.2.1.105). Catalysed by 2-oxoglutarate dehydrogenase E1 component: Nc73EF (123866890), 123867434; dihydrolipoyl dehydrogenase: DLDH; 2-oxoglutarate dehydrogenase E2 component (dihydrolipoamide succinyltransferase): 123874988, 123878880.
* L-Glutamate <=> 4-Aminobutanoate. L-Glutamate <=> 4-Aminobutanoate + CO2 (R00261, EC 4.1.1.15). Catalysed by glutamate decarboxylase: 123876733, Gad1 (123879021).
* 4-Aminobutanoate <=> Succinate semialdehyde. 4-Aminobutanoate + 2-Oxoglutarate <=> Succinate semialdehyde + L-Glutamate (R01648, EC 2.6.1.19). Catalysed by 4-aminobutyrate aminotransferase / (S)-3-amino-2-methylpropionate transaminase: Gabat (123880861).
* L-Glutamate <=> L-Glutamyl-tRNA(Glu). tRNA(Glu) + L-Glutamate + ATP <=> L-Glutamyl-tRNA(Glu) + Diphosphate + AMP (R05578, EC 6.1.1.17). Catalysed by glutamyl-tRNA synthetase: GluRS-m (123864379); bifunctional glutamyl/prolyl-tRNA synthetase: GluProRS (123874986).
* 5-Aminolevulinate <=> Porphobilinogen. 2 5-Aminolevulinate <=> Porphobilinogen + 2 H2O (R00036, EC 4.2.1.24). Catalysed by porphobilinogen synthase: 123864953.
* Porphobilinogen <=> Hydroxymethylbilane. 4 Porphobilinogen + H2O <=> Hydroxymethylbilane + 4 Ammonia (R00084, EC 2.5.1.61). Catalysed by hydroxymethylbilane synthase: l(3)02640 (123877987).
* Hydroxymethylbilane <=> Uroporphyrinogen III. Hydroxymethylbilane <=> Uroporphyrinogen III + H2O (R03165, EC 4.2.1.75). Catalysed by uroporphyrinogen-III synthase: Uros1 (123875808).
* Isocitrate <=> 2-Oxoglutarate. Isocitrate + NAD+ <=> 2-Oxoglutarate + CO2 + NADH + H+ (R00709, EC 1.1.1.41). Catalysed by isocitrate dehydrogenase (NAD+): Idh3g (123870940), Idh3a (123874301), Idh3b (123877648).
* 3-Phospho-D-glycerate <=> 3-Phosphonooxypyruvate. 3-Phospho-D-glycerate + NAD+ <=> 3-Phosphonooxypyruvate + NADH + H+ (R01513, EC 1.1.1.95). Catalysed by D-3-phosphoglycerate dehydrogenase / 2-oxoglutarate reductase: 123880030.
* D-Ribose 5-phosphate <=> 5-Phospho-alpha-D-ribose 1-diphosphate. ATP + D-Ribose 5-phosphate <=> AMP + 5-Phospho-alpha-D-ribose 1-diphosphate (R01049, EC 2.7.6.1). Catalysed by ribose-phosphate pyrophosphokinase: Prps (123874387), 123874572.
* L-2-Aminoadipate 6-semialdehyde <=> L-2-Aminoadipate. L-2-Aminoadipate 6-semialdehyde + NAD+ + H2O <=> L-2-Aminoadipate + NADH + H+ (R03102, EC 1.2.1.31). Catalysed by aldehyde dehydrogenase family 7 member A1: Aldh7A1.
* L-2-Aminoadipate 6-semialdehyde <=> L-2-Aminoadipate. L-2-Aminoadipate 6-semialdehyde + NADP+ + H2O <=> L-2-Aminoadipate + NADPH + H+ (R03103, EC 1.2.1.31). Catalysed by aldehyde dehydrogenase family 7 member A1: Aldh7A1.
* Hydrogen sulfide + O-Acetyl-L-serine <=> Acetate + L-Cysteine. O-Acetyl-L-serine + Hydrogen sulfide <=> L-Cysteine + Acetate (R00897, EC 2.5.1.47). Catalysed by cysteine synthase: 123868496, 123868498.
* L-Serine <=> 5,10-Methylenetetrahydromethanopterin. L-Serine + 5,6,7,8-Tetrahydromethanopterin <=> 5,10-Methylenetetrahydromethanopterin + Glycine + H2O (R09099, EC 2.1.2.1). Catalysed by glycine hydroxymethyltransferase: Shmt.
* 2-Phospho-D-glycerate <=> 3-Phospho-D-glycerate (R01518, EC 5.4.2.11). Catalysed by 2,3-bisphosphoglycerate-dependent phosphoglycerate mutase: Pglym (123871306).
* alpha-D-Glucose 6-phosphate <=> beta-D-Fructose 6-phosphate (R02740, EC 5.3.1.9). Catalysed by glucose-6-phosphate isomerase: Pgi.
* Homogentisate <=> 4-Maleylacetoacetate. Homogentisate + Oxygen <=> 4-Maleylacetoacetate (R02519, EC 1.13.11.5). Catalysed by homogentisate 1,2-dioxygenase: hgo (123873886).
* 4-Maleylacetoacetate <=> 4-Fumarylacetoacetate (R03181, EC 5.2.1.2). Catalysed by maleylacetoacetate isomerase: GSTz1 (123875146).
* S-(Hydroxymethyl)glutathione <=> S-Formylglutathione. S-(Hydroxymethyl)glutathione + NAD+ <=> S-Formylglutathione + NADH + H+ (R06983, EC 1.1.1.284). Catalysed by S-(hydroxymethyl)glutathione dehydrogenase / alcohol dehydrogenase: 123868521, 123868522, 123874922.
* S-Formylglutathione <=> Formate. S-Formylglutathione + H2O <=> Formate + Glutathione (R00527, EC 3.1.2.12). Catalysed by S-formylglutathione hydrolase: 123864487.
* Xanthine <=> Urate. Xanthine + NAD+ + H2O <=> Urate + NADH + H+ (R02103, EC 1.17.1.4). Catalysed by xanthine dehydrogenase/oxidase: ry (123869419), Xdh2 (123869421), 123872921, 123872923, 123873115, 123873116, 123873117, 123873118, 123873119, 123873120, 123873121, 123873139, 123873140, 123873263, 123873299, 123873431.
* Urate <=> 5-Hydroxyisourate. Urate + Oxygen + H2O <=> 5-Hydroxyisourate + Hydrogen peroxide (R02106, EC 1.7.3.3). Catalysed by urate oxidase: Uro (123869693).
* 5-Hydroxyisourate <=> 5-Hydroxy-2-oxo-4-ureido-2,5-dihydro-1H-imidazole-5-carboxylate. 5-Hydroxyisourate + H2O <=> 5-Hydroxy-2-oxo-4-ureido-2,5-dihydro-1H-imidazole-5-carboxylate (R06601, EC 3.5.2.17). Catalysed by 5-hydroxyisourate hydrolase: 123865620.
* (S)-Allantoin <=> Allantoate. (S)-Allantoin + H2O <=> Allantoate (R02425, EC 3.5.2.5). Catalysed by allantoinase: 123880858, 123880863.
* Allantoate <=> (S)-Ureidoglycolate + Urea. Allantoate + H2O <=> (S)-Ureidoglycolate + Urea (R02422, EC 3.5.3.4). Catalysed by allantoicase: 123867420.
* Ammonia <=> L-Glutamine. ATP + L-Glutamate + Ammonia <=> ADP + Orthophosphate + L-Glutamine (R00253, EC 6.3.1.2). Catalysed by glutamine synthetase: 123866617, 123879847, 123879854, Gs2 (123880045).
* 1,3,7-Trimethyluric acid <=> 3,6,8-Trimethylallantoin. 1,3,7-Trimethyluric acid + Oxygen + 2 H2O <=> 3,6,8-Trimethylallantoin + CO2 + Hydrogen peroxide (R07981, EC 1.7.3.3). Catalysed by urate oxidase: Uro.
* 3'-Phosphoadenylyl sulfate <=> Adenylyl sulfate. 3'-Phosphoadenylyl sulfate + H2O <=> Adenylyl sulfate + Orthophosphate (R00508, EC 3.1.3.7). Catalysed by 3'(2'), 5'-bisphosphate nucleotidase: 123875110; Golgi-resident PAP phosphatase: 123868375.
* Sulfite <=> Sulfate. Sulfite + Oxygen + H2O <=> Sulfate + Hydrogen peroxide (R00533, EC 1.8.3.1). Catalysed by sulfite oxidase: shop (123871806).
* Hydrogen sulfide <=> S-Sulfanylglutathione. Hydrogen sulfide + Glutathione + Quinone <=> S-Sulfanylglutathione + Hydroquinone (R11929, EC 1.8.5.8). Catalysed by eukaryotic sulfide quinone oxidoreductase: Sqor (123871862).
* S-Sulfanylglutathione <=> Sulfite. S-Sulfanylglutathione + Oxygen + H2O <=> Glutathione + Sulfite (R08678, EC 1.13.11.18). Catalysed by sulfur dioxygenase: 123873049.
* Methanethiol <=> Hydrogen sulfide. Methanethiol + Oxygen + H2O <=> Hydrogen sulfide + Formaldehyde + Hydrogen peroxide (R01851, EC 1.8.3.4). Catalysed by methanethiol oxidase: 123868139.
* D-Glucose 1-phosphate <=> UDP-glucose. UTP + D-Glucose 1-phosphate <=> Diphosphate + UDP-glucose (R00289, EC 2.7.7.9). Catalysed by UTP--glucose-1-phosphate uridylyltransferase: UGP (123877024).
* UDP-glucose <=> UDP-glucuronate. UDP-glucose + H2O + 2 NAD+ <=> UDP-glucuronate + 2 NADH + 2 H+ (R00286, EC 1.1.1.22). Catalysed by UDPglucose 6-dehydrogenase: sgl (123878790).
* O-Phospho-L-serine <=> L-Serine. O-Phospho-L-serine + H2O <=> L-Serine + Orthophosphate (R00582, EC 3.1.3.3). Catalysed by phosphoserine phosphatase: aay (123872295).
* Ethanol <=> Acetaldehyde. Ethanol + NADP+ <=> Acetaldehyde + NADPH + H+ (R00746, EC 1.1.1.2). Catalysed by alcohol dehydrogenase (NADP+): 123871092, 123875047, 123875057.
* Ethanol <=> Acetaldehyde. Ethanol + NAD+ <=> Acetaldehyde + NADH + H+ (R00754, EC 1.1.1.1). Catalysed by S-(hydroxymethyl)glutathione dehydrogenase / alcohol dehydrogenase: 123868521, 123868522, 123874922.
* D-Fructose 1-phosphate <=> Glycerone phosphate. D-Fructose 1-phosphate <=> Glycerone phosphate + D-Glyceraldehyde (R02568, EC 4.1.2.13). Catalysed by fructose-bisphosphate aldolase, class I: Ald1.
* alpha-D-Glucose <=> beta-D-Glucose (R01602, EC 5.1.3.3). Catalysed by aldose 1-epimerase: 123876315, 123880354.
* D-Glucono-1,5-lactone <=> D-Gluconic acid. D-Glucono-1,5-lactone + H2O <=> D-Gluconic acid (R01519, EC 3.1.1.17). Catalysed by gluconolactonase: 123876936, 123876937.
* beta-D-Glucose <=> beta-D-Glucose 6-phosphate. ATP + beta-D-Glucose <=> ADP + beta-D-Glucose 6-phosphate (R01600, EC 2.7.1.1). Catalysed by hexokinase: Hex-A (123870369), 123877384.
* beta-D-Glucose <=> beta-D-Glucose 6-phosphate. beta-D-Glucose + ADP <=> beta-D-Glucose 6-phosphate + AMP (R09086, EC 2.7.1.147). Catalysed by ADP-dependent glucokinase: 123872991.
* alpha-D-Glucose <=> alpha-D-Glucose 6-phosphate. ATP + alpha-D-Glucose <=> ADP + alpha-D-Glucose 6-phosphate (R01786, EC 2.7.1.1). Catalysed by hexokinase: Hex-A, 123877384.
* alpha-D-Glucose <=> alpha-D-Glucose 6-phosphate. alpha-D-Glucose + ADP <=> alpha-D-Glucose 6-phosphate + AMP (R09085, EC 2.7.1.147). Catalysed by ADP-dependent glucokinase: 123872991.
* D-Glucose 1-phosphate <=> alpha-D-Glucose 6-phosphate (R00959, EC 5.4.2.2). Catalysed by phosphoglucomutase: Pgm1 (123873715); phosphoglucomutase / phosphopentomutase: Pgm2a (123869285).
* Butanoyl-CoA <=> Crotonoyl-CoA. Butanoyl-CoA + FAD <=> FADH2 + Crotonoyl-CoA (R01175, EC 1.3.8.1). Catalysed by butyryl-CoA dehydrogenase: Arc42 (123871116).
* Benzoyl phosphate <=> Benzoate. Benzoyl phosphate + H2O <=> Benzoate + Orthophosphate (R01421, EC 3.6.1.7). Catalysed by acylphosphatase: 123869300, 123870310, 123872507.
* Pyridoxamine <=> Pyridoxal. Pyridoxamine + H2O + Oxygen <=> Pyridoxal + Ammonia + Hydrogen peroxide (R01710, EC 1.4.3.5). Catalysed by pyridoxamine 5'-phosphate oxidase: Pnpo (123872355).
* Pyridoxine <=> Pyridoxal. Pyridoxine + Oxygen <=> Pyridoxal + Hydrogen peroxide (R01711, EC 1.4.3.5). Catalysed by pyridoxamine 5'-phosphate oxidase: Pnpo.
* L-Threonine <=> Glycine. L-Threonine <=> Glycine + Acetaldehyde (R00751, EC 4.1.2.48). Catalysed by threonine aldolase: 123871964.
* (S)-Lactate <=> Pyruvate. (S)-Lactate + NAD+ <=> Pyruvate + NADH + H+ (R00703, EC 1.1.1.27). Catalysed by L-lactate dehydrogenase: Ldh (123880271).
* epsilon-Caprolactone <=> 6-Hydroxyhexanoic acid. epsilon-Caprolactone + H2O <=> 6-Hydroxyhexanoic acid (R03751, EC 3.1.1.17). Catalysed by gluconolactonase: 123876936, 123876937.
* 6-Hydroxyhexanoic acid <=> Adipate semialdehyde. 6-Hydroxyhexanoic acid + NADP+ <=> Adipate semialdehyde + NADPH + H+ (R05231, EC 1.1.1.2). Catalysed by alcohol dehydrogenase (NADP+): 123871092, 123875047, 123875057.
* 3-Hydroxy-3-(4-methylpent-3-en-1-yl)glutaryl-CoA <=> 7-Methyl-3-oxo-6-octenoyl-CoA. 3-Hydroxy-3-(4-methylpent-3-en-1-yl)glutaryl-CoA <=> 7-Methyl-3-oxo-6-octenoyl-CoA + Acetate (R08090, EC 4.1.3.4). Catalysed by hydroxymethylglutaryl-CoA lyase: Hmgc (123873312).
* 3-Hydroxy-5-methylhex-4-enoyl-CoA <=> 5-Methyl-3-oxo-4-hexenoyl-CoA. 3-Hydroxy-5-methylhex-4-enoyl-CoA + NAD+ <=> 5-Methyl-3-oxo-4-hexenoyl-CoA + NADH + H+ (R08094, EC 1.1.1.35). Catalysed by 3-hydroxyacyl-CoA dehydrogenase: 3HCD, 123873731.
* O-Phospho-L-serine <=> 3-Phosphonooxypyruvate. O-Phospho-L-serine + 2-Oxoglutarate <=> 3-Phosphonooxypyruvate + L-Glutamate (R04173, EC 2.6.1.52). Catalysed by phosphoserine aminotransferase: Psat1 (123867890), 123867891.
* Chloroacetaldehyde <=> Chloroacetic acid. Chloroacetaldehyde + NAD+ + H2O <=> Chloroacetic acid + NADH + H+ (R05286, EC 1.2.1.3). Catalysed by aldehyde dehydrogenase (NAD+): 123869502, 123869503, Aldh.
* trans-3-Chloro-2-propene-1-ol <=> trans-3-Chloroallyl aldehyde. trans-3-Chloro-2-propene-1-ol + NAD+ <=> trans-3-Chloroallyl aldehyde + NADH + H+ (R05233, EC 1.1.1.1). Catalysed by S-(hydroxymethyl)glutathione dehydrogenase / alcohol dehydrogenase: 123868521, 123868522, 123874922.
* trans-3-Chloroallyl aldehyde <=> trans-3-Chloroacrylic acid. trans-3-Chloroallyl aldehyde + H2O <=> trans-3-Chloroacrylic acid + 2 H+ (R05237, EC 1.2.1.3). Catalysed by aldehyde dehydrogenase (NAD+): 123869502, 123869503, Aldh.
* cis-3-Chloro-2-propene-1-ol <=> cis-3-Chloroallyl aldehyde. cis-3-Chloro-2-propene-1-ol + NAD+ <=> cis-3-Chloroallyl aldehyde + NADH + H+ (R05234, EC 1.1.1.1). Catalysed by S-(hydroxymethyl)glutathione dehydrogenase / alcohol dehydrogenase: 123868521, 123868522, 123874922.
* cis-3-Chloroallyl aldehyde <=> cis-3-Chloroacrylic acid. cis-3-Chloroallyl aldehyde + H2O <=> cis-3-Chloroacrylic acid + 2 H+ (R05238, EC 1.2.1.3). Catalysed by aldehyde dehydrogenase (NAD+): 123869502, 123869503, Aldh.
* Phenylacetaldehyde <=> Phenylacetic acid. Phenylacetaldehyde + NAD+ + H2O <=> Phenylacetic acid + NADH + H+ (R02536, EC 1.2.1.5). Catalysed by aldehyde dehydrogenase (NAD(P)+): Aldh-III.
* Phenylacetaldehyde <=> Phenylacetic acid. Phenylacetaldehyde + NADP+ + H2O <=> Phenylacetic acid + NADPH + H+ (R02537, EC 1.2.1.5). Catalysed by aldehyde dehydrogenase (NAD(P)+): Aldh-III.
* 1-Hydroxymethylnaphthalene <=> 1-Naphthaldehyde. 1-Hydroxymethylnaphthalene + NAD+ <=> 1-Naphthaldehyde + NADH + H+ (R06917, EC 1.1.1.1). Catalysed by S-(hydroxymethyl)glutathione dehydrogenase / alcohol dehydrogenase: 123868521, 123868522, 123874922.
* (2-Naphthyl)methanol <=> 2-Naphthaldehyde. (2-Naphthyl)methanol + NAD+ <=> 2-Naphthaldehyde + NADH + H+ (R06927, EC 1.1.1.1). Catalysed by S-(hydroxymethyl)glutathione dehydrogenase / alcohol dehydrogenase: 123868521, 123868522, 123874922.
* L-Fuconate <=> 2-Dehydro-3-deoxy-L-fuconate. L-Fuconate <=> 2-Dehydro-3-deoxy-L-fuconate + H2O (R03688, EC 4.2.1.68). Catalysed by L-fuconate dehydratase: 123877256.

[Other genes on the map]
* Amacr (123881280): alpha-methylacyl-CoA racemase [K01796; EC 5.1.99.4]

[Modules complete in this genome]
* Pentose phosphate pathway (Pentose phosphate cycle) (M00004)
* Pentose phosphate pathway, oxidative phase, glucose-6P => ribulose-5P (M00006)
* Pentose phosphate pathway, non-oxidative phase, fructose-6P => ribose-5P (M00007)
